A KEGG organism pathway
Organism: Caballeronia sp. NK8 (Prokaryotes > Bacteria > Betaproteobacteria > Caballeronia)
Derived from the reference map by orthology, which does not show that the pathway is active here.

## Reaction sequence 1
Step 1: L-Aspartate => 4-Phospho-L-aspartate. ATP + L-Aspartate <=> ADP + 4-Phospho-L-aspartate (R00480, EC 2.7.2.4). Catalysed by aspartate kinase: NK8_18000.
Step 2: 4-Phospho-L-aspartate => L-Aspartate 4-semialdehyde. L-Aspartate 4-semialdehyde + Orthophosphate + NADP+ <=> 4-Phospho-L-aspartate + NADPH + H+ (R02291, EC 1.2.1.11). Catalysed by aspartate-semialdehyde dehydrogenase: asd (NK8_30540).
Step 3: L-Aspartate 4-semialdehyde => (2S,4S)-4-Hydroxy-2,3,4,5-tetrahydrodipicolinate. L-Aspartate 4-semialdehyde + Pyruvate <=> (2S,4S)-4-Hydroxy-2,3,4,5-tetrahydrodipicolinate + H2O (R10147, EC 4.3.3.7). Catalysed by 4-hydroxy-tetrahydrodipicolinate synthase: NK8_18210, NK8_58900, NK8_80930.
Step 4: (2S,4S)-4-Hydroxy-2,3,4,5-tetrahydrodipicolinate => 2,3,4,5-Tetrahydrodipicolinate. 2,3,4,5-Tetrahydrodipicolinate + NAD+ + H2O <=> (2S,4S)-4-Hydroxy-2,3,4,5-tetrahydrodipicolinate + NADH + H+ (R04198, EC 1.17.1.8). Catalysed by 4-hydroxy-tetrahydrodipicolinate reductase: dapB (NK8_23280). Alternatively: 2,3,4,5-Tetrahydrodipicolinate + NADP+ + H2O <=> (2S,4S)-4-Hydroxy-2,3,4,5-tetrahydrodipicolinate + NADPH + H+ (R04199, EC 1.17.1.8). Catalysed by 4-hydroxy-tetrahydrodipicolinate reductase: dapB.
Step 5: 2,3,4,5-Tetrahydrodipicolinate => N-Succinyl-2-L-amino-6-oxoheptanedioate. Succinyl-CoA + 2,3,4,5-Tetrahydrodipicolinate + H2O <=> CoA + N-Succinyl-2-L-amino-6-oxoheptanedioate (R04365, EC 2.3.1.117). Catalysed by 2,3,4,5-tetrahydropyridine-2,6-dicarboxylate N-succinyltransferase: dapD (NK8_11320).
Step 6: N-Succinyl-2-L-amino-6-oxoheptanedioate <=> N-Succinyl-LL-2,6-diaminoheptanedioate. N-Succinyl-LL-2,6-diaminoheptanedioate + 2-Oxoglutarate <=> N-Succinyl-2-L-amino-6-oxoheptanedioate + L-Glutamate (R04475, EC 2.6.1.17). Catalysed by acetylornithine/N-succinyldiaminopimelate aminotransferase: NK8_06320; N-succinyldiaminopimelate aminotransferase: NK8_11330.
Step 7: N-Succinyl-LL-2,6-diaminoheptanedioate => LL-2,6-Diaminoheptanedioate. N-Succinyl-LL-2,6-diaminoheptanedioate + H2O <=> Succinate + LL-2,6-Diaminoheptanedioate (R02734, EC 3.5.1.18). Catalysed by succinyl-diaminopimelate desuccinylase: dapE (NK8_11300), NK8_66730.
Step 8: LL-2,6-Diaminoheptanedioate <=> meso-2,6-Diaminoheptanedioate (R02735, EC 5.1.1.7). Catalysed by diaminopimelate epimerase: dapF (NK8_28360).
Step 9: meso-2,6-Diaminoheptanedioate => L-Lysine. meso-2,6-Diaminoheptanedioate <=> L-Lysine + CO2 (R00451, EC 4.1.1.20). Catalysed by diaminopimelate decarboxylase: lysA (NK8_25440).

## Further reactions
2-Oxoadipate <=> L-2-Aminoadipate. L-2-Aminoadipate + 2-Oxoglutarate <=> 2-Oxoadipate + L-Glutamate (R01939, EC 2.6.1.39). Catalysed by 2-aminoadipate transaminase: NK8_08560.
meso-2,6-Diaminoheptanedioate => UDP-N-acetylmuramoyl-L-alanyl-gamma-D-glutamyl-meso-2,6-diaminopimelate. ATP + UDP-N-acetylmuramoyl-L-alanyl-D-glutamate + meso-2,6-Diaminoheptanedioate <=> ADP + Orthophosphate + UDP-N-acetylmuramoyl-L-alanyl-gamma-D-glutamyl-meso-2,6-diaminopimelate (R02788, EC 6.3.2.13). Catalysed by UDP-N-acetylmuramoyl-L-alanyl-D-glutamate--2,6-diaminopimelate ligase: NK8_24170.
UDP-N-acetylmuramoyl-L-alanyl-gamma-D-glutamyl-meso-2,6-diaminopimelate => UDP-N-acetylmuramoyl-L-alanyl-D-glutamyl-6-carboxy-L-lysyl-D-alanyl-D-alanine. ATP + UDP-N-acetylmuramoyl-L-alanyl-gamma-D-glutamyl-meso-2,6-diaminopimelate + D-Alanyl-D-alanine <=> ADP + Orthophosphate + UDP-N-acetylmuramoyl-L-alanyl-D-glutamyl-6-carboxy-L-lysyl-D-alanyl-D-alanine (R04617, EC 6.3.2.10). Catalysed by UDP-N-acetylmuramoyl-tripeptide--D-alanyl-D-alanine ligase: murF (NK8_24160).
L-Homoserine <=> L-Aspartate 4-semialdehyde. L-Homoserine + NAD+ <=> L-Aspartate 4-semialdehyde + NADH + H+ (R01773, EC 1.1.1.3). Catalysed by homoserine dehydrogenase: NK8_13630.
L-Homoserine <=> L-Aspartate 4-semialdehyde. L-Homoserine + NADP+ <=> L-Aspartate 4-semialdehyde + NADPH + H+ (R01775, EC 1.1.1.3). Catalysed by homoserine dehydrogenase: NK8_13630.

## Other genes on the map
NK8_52030: dihydrodipicolinate synthase family protein [K21062; EC 3.5.4.22]

This pathway is Lysine biosynthesis - Caballeronia sp. NK8.
KEGG pathway cabk00300
Class: Metabolism > Amino acid metabolism

## Modules complete in this genome
Lysine biosynthesis, succinyl-DAP pathway, aspartate => lysine (M00016)
